Path2Models BMID000000141404: Galactose metabolism
Organism: Helicobacter pylori (strain B8)
6 reactions and 6 genes.
The model assigns no subsystems; reactions are grouped by the KEGG pathway of their KEGG reaction, so a group may be only a fragment of its pathway. Arrows are two-way because the pipeline did not curate directions.

1. alpha-D-Glucose 1-phosphate 1,6-phosphomutase, EC 5.4.2.10, 5.4.2.2, 5.4.2.5, 5.4.2.6, 5.4.2.8
   alpha-D-glucose 6-phosphate(2-) <=> alpha-D-glucose 1-phosphate(2-)  (intracellular)
   Genes: HPB8_205

2. UTP:alpha-D-glucose-1-phosphate uridylyltransferase, EC 2.7.7.9
   H(+) + diphosphate(3-) + UDP-D-glucose(2-) <=> H(+) + UTP (3-) + alpha-D-glucose 1-phosphate(2-)  (intracellular)
   Genes: HPB8_848 or MetaCyc_GJAE_869_MONOMER

3. UDP-glucose:alpha-D-galactose-1-phosphate uridylyltransferase, EC 2.7.7.12
   alpha-D-galactose 1-phosphate(2-) + UDP-D-glucose(2-) <=> alpha-D-glucose 1-phosphate(2-) + UDP-alpha-D-galactose  (intracellular)

4. UDP-glucose 4-epimerase, EC 5.1.3.2
   UDP-D-glucose(2-) <=> UDP-alpha-D-galactose  (intracellular)
   Genes: HPB8_409 or MetaCyc_GJAE_418_MONOMER

5. ATP:alpha-D-glucose 6-phosphotransferase, EC 2.7.1.1, 2.7.1.2
   H(+) + alpha-D-glucose 6-phosphate(2-) + ADP <=> ATP + alpha-D-glucose  (intracellular)
   Genes: HPB8_401

6. alpha-D-Glucose 6-phosphate phosphohydrolase, EC 3.1.3.9
   H2O + alpha-D-glucose 6-phosphate(2-) <=> phosphate + alpha-D-glucose  (intracellular)
   Genes: HPB8_401